One subsystem of filtered-Reactions.tbl (DriesClose/Validation-PaRMMoSaHN), a genome-scale metabolic model of an organism or community that the file does not name: 12 reactions and 5 genes.

reaction | equation | compartment | EC | gene rule | PMID
3alpha-Hydroxy-5beta-cholanate:NAD+ oxidoreductase | NAD + Lithocholate ⇌ H+ + NADH + 3-Oxo-5beta-cholanate | cytosol | 1.1.1.52 | EGBHEG_00545 | -
3,7,12-trioxo-5beta-cholanate dehydrogenase | NAD + Cholate ⇌ H+ + NADH + (5beta,7alpha,12alpha)-7,12-dihydroxy-3-oxocholan-24-oate | cytosol | 1.1.1.52 | EGBHEG_00545 | -
BAIAEUBSP-RXN | NAD + Choloyl-CoA ⇌ 2 H+ + NADH + 3-dehydrocholoyl-CoA | cytosol | 1.1.1.395 | EGBHEG_00545 | -
BAI3OXO-OXRED-RXN | NAD + 3-dehydrocholoyl-CoA → H+ + NADH + 3-dehydro-delta4-choloyl-CoA | cytosol | 1.3.1.115 | EGBHEG_00910 or EGBHEG_04930 or EGBHEG_12350 | -
3-dehydro-bile acid Δ4,6-reductase | H+ + NADH + 12alpha-Hydroxy-3-oxochola-4,6-dienoate → NAD + 12-alpha-hydroxy-3 oxochol-4-enoate | cytosol | 1.3.1.116 | EGBHEG_00910 or EGBHEG_04930 or EGBHEG_12350 | -
rxn43871_c0 | H+ + NADH + 12-alpha-hydroxy-3 oxochol-4-enoate → NAD + (5beta,12alpha)-12-hydroxy-3-oxocholan-24-oate | cytosol | 1.3.1.114 | EGBHEG_11755 | -
3alpha-hydroxycholanate dehydrogenase (NAD+) utilizing DCA | NAD + Deoxycholate ⇌ H+ + NADH + (5beta,12alpha)-12-hydroxy-3-oxocholan-24-oate | cytosol | 1.1.1.52 | EGBHEG_00545 | -
3-hydroxy bile acid-CoA-ester 3-dehydrogenase | NAD + Chenodeoxycholoyl-CoA ⇌ 2 H+ + NADH + 3-dehydrochenodeoxycholoyl-CoA | cytosol | 1.1.1.395 | EGBHEG_00545 | -
3-oxocholoyl-CoA 4-desaturase | NAD + 3-dehydrochenodeoxycholoyl-CoA ⇌ H+ + NADH + 7alpha-hydroxy-3-oxochol-4-en-24-oyl-CoA | cytosol | 1.3.1.115 | EGBHEG_00910 or EGBHEG_04930 or EGBHEG_12350 | -
3-alpha hydroxysteroid dehydrogenase, NAD+ dependent | NAD [cytosol] + Cholate [extracellular space] ⇌ H+ [cytosol] + NADH [cytosol] + (5beta,7alpha,12alpha)-7,12-dihydroxy-3-oxocholan-24-oate [extracellular space] | several | 1.1.1.52 | EGBHEG_00545 | -
3-dehydro-bile acid Δ4,6-reductase | H+ + NADH + 3-oxochol-4,6-dienoate-c0 → NAD + 3-oxochol-4-en-24-oate-c0 | cytosol | 1.3.1.116 | EGBHEG_00910 or EGBHEG_04930 or EGBHEG_12350 | -
3-dehydro-bile acid Δ4,6-reductase | H+ + NADH + 3-oxochol-4-en-24-oate-c0 → NAD + 3-Oxo-5beta-cholanate | cytosol | 1.3.1.114 | EGBHEG_11755 | -

Genes: EGBHEG_00545, EGBHEG_00910, EGBHEG_04930, EGBHEG_12350, EGBHEG_11755

Subsystem: BAI-PWY